Organism: Saccharomyces cerevisiae
Category: Metabolite Pathway / Metabolic

## Description
The biosynthesis of cardiolipin (CL) begins in the endoplasmic reticulum. Glycerone phosphate interacts with an NADPH resulting in the release of NADP and glycerol 3-phosphate. Glycerol 3-phosphate reacts with glycerol-3-phosphate O-acyltransferase resulting in the release of 1-acyl-sn-glycerol 3-phosphate (lysophosphatidic acid or LysoPA). The resulting compound reacts with an acyl-CoA via lysophosphatidate acyltransferase, resulting in the release of a phosphatidic acid (PA or 1,2-diacyl-sn-glycerol 3-phosphate). Phosphatidic acid is transported to the mitochondrial outer membrane. Once in, it gets transported into the mitochondrial inner membrane. The phosphatidic acid reacts with cytidine triphosphate through a phosphatidate cytidyltransferase resulting in the release of a CDP-diacylglycerol (CDP-DG). The resulting compound reacts with a glycerol 3-phosphate through a CDP-diacylglycerol-glycerol-3-phosphate 3-phosphatidyltransferase resulting in the release of cytidine monophosphate and phosphatidylglycerophosphate (PGP). PGP reacts with phosphatidylglycerophosphatase GEP4 resulting in the release of phosphatidylglycerol (PG). PG reacts with a CDP-DG through a cardiolipin synthase resulting in the release of CL and cytidine monophosphate. Cardiolipin remodelling begins with the removal of an acyl chain to form 1-monolysocardiolipin (1-MLCL) via the lipase Cld1p. This is followed by the enzyme Taz1p transferring an acyl chain from a phospholipid (e.g. phosphatidylcholine) to reform cardiolipin.

## Reactions
1. Hydrogen Ion + Glycerone phosphate + NADPH => NADP + Glycerol 3-phosphate
2. (2E)-Hexadecenoyl-CoA + Glycerol 3-phosphate => Coenzyme A + 1-palmitoylglycerol 3-phosphate; enzyme: Glycerol-3-phosphate O-acyltransferase (GPT2, SCT1)
3. Palmityl-CoA + 1-palmitoylglycerol 3-phosphate => Coenzyme A + PA(10:0/18:1(9Z)); enzyme: oleoyl-CoA: lysophosphatidate acyltransferase (LOA1, ALE1, TGL4, SLC1, TGL5)
4. Transport: PA(10:0/18:1(9Z)) [Mitochondrial Outer Membrane] => PA(10:0/18:1(9Z)) [Inner Membrane]; transporter: Ups1/Mdm35p heterodimer (UPS1, MDM35)
5. Transport: PA(10:0/18:1(9Z)) [Endoplasmic Reticulum] => PA(10:0/18:1(9Z)) [Mitochondrial Outer Membrane]; transporter: ERMES COMPLEX (MMM1, MDM12, MDM10, MDM34)
6. Cytidine triphosphate + Hydrogen Ion + PA(10:0/18:1(9Z)) => CDP-DG(10:0/18:1(9Z)) + Pyrophosphate; enzyme: Phosphatidate cytidylyltransferase (CDS1, TAM41); EC 2.7.7.41
7. CDP-DG(10:0/18:1(9Z)) + Glycerol 3-phosphate => Cytidine monophosphate + PGP(16:0/16:0) + Hydrogen Ion; enzyme: CDP-diacylglycerol--glycerol-3-phosphate 3-phosphatidyltransferase (PGS1); EC 2.7.8.5
8. Water + PGP(16:0/16:0) => PG(16:0/16:0) + Phosphate; enzyme: Phosphatidylglycerophosphatase GEP4, mitochondrial (GEP4); EC 3.1.3.27
9. PG(16:0/16:0) + CDP-DG(20:1(11Z)/24:1(11Z)) => Cytidine monophosphate + CL(10:0/18:1(9Z)/20:1(11Z)/24:1(11Z)) + Hydrogen Ion; enzyme: Cardiolipin synthase (CMP-forming) (CRD1); EC 2.7.8.41
10. CL(10:0/18:1(9Z)/20:1(11Z)/24:1(11Z)) => CL(10:0/18:1(9Z)/20:1(11Z)/24:1(11Z)) (the change is not specified)
11. CL(10:0/18:1(9Z)/20:1(11Z)/24:1(11Z)) => 1-MLCL(0:0/16:0/16:0/16:0); enzyme: lipase Cldp1 (CENPK1137D_3078)
12. 1-MLCL(0:0/16:0/16:0/16:0) => 2-MLCL(16:0/16:0/16:0/0:0)
13. 2-MLCL(16:0/16:0/16:0/0:0) => 2-MLCL(16:0/16:0/16:0/0:0) (the change is not specified)
14. 2-MLCL(16:0/16:0/16:0/0:0) => CL(10:0/18:1(9Z)/20:1(11Z)/24:1(11Z)); enzyme: transacylase Taz1p (CENPK1137D_1833)

## Proteins
Glycerol-3-phosphate O-acyltransferase 2 (GPT2, P36148); Glycerol-3-phosphate O-acyltransferase 1 (SCT1, P32784); acyl-CoA:lyso-phospholipid acyltransferase (ALE1, Q08548); Probable 1-acyl-sn-glycerol-3-phosphate acyltransferase (SLC1, P33333); Lipase 4 (TGL4, P36165); Lysophosphatidic acid:oleoyl-CoA acyltransferase 1 (LOA1, Q06508); Lipase 5 (TGL5, Q12043); CDP-diacylglycerol--glycerol-3-phosphate 3-phosphatidyltransferase (PGS1, P25578); Phosphatidate cytidylyltransferase, mitochondrial (TAM41, P53230); Phosphatidylglycerophosphatase GEP4, mitochondrial (GEP4, P38812); Protein UPS1, mitochondrial (UPS1, Q05776); Mitochondrial distribution and morphology protein 34 (MDM34, P53083); Phosphatidate cytidylyltransferase (CDS1, P38221); Mitochondrial distribution and morphology protein 35 (MDM35, O60200); Maintenance of mitochondrial morphology protein 1 (MMM1, P41800); Mitochondrial distribution and morphology protein 10 (MDM10, P18409); Mitochondrial distribution and morphology protein 12 (MDM12, Q92328); Cardiolipin synthase (CMP-forming) (CRD1, Q07560); lipase Cldp1 (CENPK1137D_3078, N1P9W4); transacylase Taz1p (CENPK1137D_1833, N1NWI7)

## Metabolites
(2E)-Hexadecenoyl-CoA; 1-MLCL(0:0/16:0/16:0/16:0); 1-palmitoylglycerol 3-phosphate; 2-MLCL(16:0/16:0/16:0/0:0); CDP-DG(10:0/18:1(9Z)); CDP-DG(20:1(11Z)/24:1(11Z)); CL(10:0/18:1(9Z)/20:1(11Z)/24:1(11Z)); Coenzyme A; Cytidine monophosphate; Cytidine triphosphate; Glycerol 3-phosphate; Glycerone phosphate; Hydrogen Ion; NADP; NADPH; PA(10:0/18:1(9Z)); PG(16:0/16:0); PGP(16:0/16:0); Palmityl-CoA; Phosphate; Pyrophosphate; Water

## References
PMID 8196651, PMID 7961476, PMID 15210723, PMID 7476212, PMID 8789261, PMID 9169874, PMID 11544256, PMID 8196765, PMID 24374639, PMID 7608137, PMID 1332308, PMID 8972579, PMID 8203164

Pathway: Cardiolipin Biosynthesis CL(10:0/18:1(9Z)/20:1(11Z)/24:1(11Z)) (SMP0004995, PW005793)